AGORA2 Staphylococcus aureus M0822: Pyrimidine catabolism
Organism: Staphylococcus aureus M0822
10 reactions and 4 genes.

1. DCMP Deaminase, EC 3.5.4.12
   dCMP + H2O + H+ <-> dUMP + Ammonium  (cytosol)
   Genes: B463_RS11355

2. 5-Nucleotidase (dUMP), EC 3.1.3.5, 3.1.3.89
   dUMP + H2O -> Deoxyuridine + phosphate  (cytosol)
   Genes: B463_RS17475

3. 5-Nucleotidase (UMP), EC 3.1.3.5
   H2O + UMP -> phosphate + Uridine  (cytosol)
   Genes: B463_RS17475

4. Pyrimidine-Nucleoside Phosphorylase (Uracil), EC 2.4.2.2, 2.4.2.3
   phosphate + Uridine <-> alpha-D-Ribose 1-phosphate + uracil  (cytosol)
   Genes: B463_RS14440

5. pyrimidine nucleoside phosphorylase cytosine, EC 2.4.2.2
   cytosine + alpha-D-Ribose 1-phosphate <-> Cytidine + phosphate  (cytosol)
   Genes: B463_RS14440

6. Cytidine Deaminase, EC 3.5.4.5
   Cytidine + H2O + H+ -> Ammonium + Uridine  (cytosol)
   Genes: B463_RS11255

7. 5-Nucleotidase (dCMP), EC 3.1.3.5, 3.1.3.89
   dCMP + H2O -> Deoxycytidine + phosphate  (cytosol)
   Genes: B463_RS17475

8. Deoxycytidine Deaminase, EC 3.5.4.5
   Deoxycytidine + H2O + H+ -> Deoxyuridine + Ammonium  (cytosol)
   Genes: B463_RS11255

9. 5-Nucleotidase (CMP), EC 3.1.3.5, 3.1.3.91
   CMP + H2O -> Cytidine + phosphate  (cytosol)
   Genes: B463_RS17475

10. 5-Nucleotidase (dTMP), EC 3.1.3.35, 3.1.3.5, 3.1.3.89
   dTMP + H2O -> phosphate + Thymidine  (cytosol)
   Genes: B463_RS17475

Genes: B463_RS11255, B463_RS11355, B463_RS17475, B463_RS14440